One subsystem of Generic genome-scale metabolic model of Homo sapiens (QuantitativeBiology/ai-hackathon-humangem), a genome-scale metabolic model of Homo sapiens: 4018 reactions and 538 genes (part 12 of 24).

- H2O [cytosol] => H2O [lysosome]. transport of H2O (cytosol to lysosome), no gene assigned. PMID 3888072, 4684694. Rhea 29667; MetaNetX MNXR98641.
- H2O [cytosol] => H2O [mitochondria]. transport of H2O (cytosol to mitochondria), encoded by AQP8. PMID 3888072, 4684694. Rhea 29670, 29667; MetaNetX MNXR98641. Closed in the default model.
- H2O [cytosol] <=> H2O [peroxisome]. transport of H2O (cytosol to peroxisome), no gene assigned. PMID 3888072, 4684694. Rhea 29670, 29667; MetaNetX MNXR98641.
- H2O [cytosol] <=> H2O [Golgi apparatus]. transport of H2O (cytosol to Golgi apparatus), no gene assigned. Rhea 29670, 29667; MetaNetX MNXR98641.
- H2O [cytosol] <=> H2O [nucleus]. transport of H2O (cytosol to nucleus), no gene assigned. Rhea 29670, 29667; MetaNetX MNXR98641.
- O2 [cytosol] <=> O2 [endoplasmic reticulum]. transport of O2 (cytosol to endoplasmic reticulum), no gene assigned. MetaNetX MNXR102090.
- O2 [cytosol] <=> O2 [extracellular]. transport of O2 (cytosol to extracellular), no gene assigned. MetaNetX MNXR102090.
- O2 [cytosol] <=> O2 [mitochondria]. transport of O2 (cytosol to mitochondria), no gene assigned. MetaNetX MNXR102090.
- O2 [cytosol] <=> O2 [peroxisome]. transport of O2 (cytosol to peroxisome), no gene assigned. MetaNetX MNXR102090.
- O2 [cytosol] <=> O2 [Golgi apparatus]. transport of O2 (cytosol to Golgi apparatus), no gene assigned.
- O2 [cytosol] <=> O2 [lysosome]. transport of O2 (cytosol to lysosome), no gene assigned.
- O2 [cytosol] <=> O2 [nucleus]. transport of O2 (cytosol to nucleus), no gene assigned.
- ATP [cytosol] + Pi [mitochondria] => ATP [mitochondria] + Pi [cytosol]. transport of ATP and Pi (cytosol to mitochondria), no gene assigned. PMID 8132483. MetaNetX MNXR105401.
- ADP [endoplasmic reticulum] + ATP [cytosol] => ADP [cytosol] + ATP [endoplasmic reticulum]. ATP:ADP phosphatransferase, encoded by NME3 or NME4 or NME7 or AK9 or NME6 or NME1 or NME2. PMID 1459, 18406340, 8132483, 14598172. Rhea 34999; KEGG R00124; MetaNetX MNXR96123.
- ADP [lysosome] + ATP [cytosol] => ADP [cytosol] + ATP [lysosome]. ATP:ADP phosphatransferase, encoded by NME3 or NME4 or NME7 or AK9 or NME6 or NME1 or NME2. PMID 1459, 18406340, 8132483, 14598172. Rhea 34999; KEGG R00124; MetaNetX MNXR96123.
- ADP [cytosol] + ATP [peroxisome] <=> ADP [peroxisome] + ATP [cytosol]. ATP:ADP phosphatransferase, encoded by NME3 or NME4 or NME7 or AK9 or NME6 or NME1 or NME2. PMID 1459, 18406340, 8132483, 14598172. Rhea 35002, 34999; KEGG R00124; MetaNetX MNXR96123.
- 3 Na+ [extracellular] + Pi [extracellular] => 3 Na+ [cytosol] + Pi [cytosol]. transport of Na+ and Pi (cytosol to extracellular), encoded by SLC17A2 or SLC17A3 or SLC17A1 or SLC34A1 or SLC17A4 or SLC34A2 or SLC20A1 or SLC20A2. PMID 12750889, 12759754, 12806205, 12811560. Rhea 71255; MetaNetX MNXR102874.
- 2 Na+ [extracellular] + Pi [extracellular] => 2 Na+ [cytosol] + Pi [cytosol]. transport of Na+ and Pi (cytosol to extracellular), encoded by SLC20A1 or SLC20A2 or SLC34A3. Rhea 71259; MetaNetX MNXR102876.
- CoA [cytosol] <=> CoA [endoplasmic reticulum]. transport of CoA (cytosol to endoplasmic reticulum), no gene assigned. PMID 14598172. MetaNetX MNXR96815.
- CoA [cytosol] <=> CoA [mitochondria]. transport of CoA (cytosol to mitochondria), encoded by SLC25A16 or SLC25A42. PMID 14598172, 19429682. MetaNetX MNXR96815.
- CoA [cytosol] <=> CoA [nucleus]. transport of CoA (cytosol to nucleus), no gene assigned. PMID 14598172. MetaNetX MNXR96815.
- CO2 [cytosol] <=> CO2 [endoplasmic reticulum]. transport of CO2 (cytosol to endoplasmic reticulum), no gene assigned. PMID 3888072, 911815. Rhea 74891; MetaNetX MNXR96810.
- CO2 [cytosol] <=> CO2 [extracellular]. transport of CO2 (cytosol to extracellular), no gene assigned. PMID 3888072, 911815. Rhea 74891; MetaNetX MNXR96810.
- CO2 [cytosol] <=> CO2 [mitochondria]. transport of CO2 (cytosol to mitochondria), no gene assigned. PMID 3888072, 911815. Rhea 74891; MetaNetX MNXR96810.
- CO2 [cytosol] <=> CO2 [peroxisome]. transport of CO2 (cytosol to peroxisome), no gene assigned. PMID 3888072, 911815. Rhea 74891; MetaNetX MNXR96810.
- CMP [cytosol] <=> CMP [endoplasmic reticulum]. transport of CMP (cytosol to endoplasmic reticulum), no gene assigned. PMID 7325681. MetaNetX MNXR190820.
- formyl-CoA [cytosol] <=> formyl-CoA [peroxisome]. transport of formyl-CoA (cytosol to peroxisome), no gene assigned. PMID 11300510, 16171773, 18288723, 3768436, 911815. MetaNetX MNXR99619.
- acetaldehyde [cytosol] <=> acetaldehyde [extracellular]. transport of acetaldehyde (cytosol to extracellular), no gene assigned. MetaNetX MNXR95212.
- urea [cytosol] => urea [extracellular]. transport of urea (cytosol to extracellular), encoded by AQP9 or SLC14A2 or SLC14A1. PMID 10505683, 10747366, 11546670, 12571750, 12856182, 8514890, 9124577. Rhea 32802, 32799; MetaNetX MNXR146728. Closed in the default model.
- urea [cytosol] => urea [mitochondria]. transport of urea (cytosol to mitochondria), encoded by AQP9. PMID 10505683, 10747366, 11546670, 12571750, 12856182, 8514890, 9124577. Rhea 32802, 32799; MetaNetX MNXR146728. Closed in the default model.
- disialyl-T antigen [Golgi apparatus] => disialyl-T antigen [cytosol]. transport of disialyl-T antigen (cytosol to Golgi apparatus), no gene assigned. MetaNetX MNXR142761.
- disialyl-T antigen [cytosol] <=> disialyl-T antigen [extracellular]. transport of disialyl-T antigen (cytosol to extracellular), no gene assigned. MetaNetX MNXR142761.
- N-acetylglucosamine [lysosome] <=> N-acetylglucosamine [endoplasmic reticulum]. transport of N-acetylglucosamine (lysosome to endoplasmic reticulum), no gene assigned. PMID 3988731, 6706970, 7050120. MetaNetX MNXR192633.
- N-acetylglucosamine [cytosol] <=> N-acetylglucosamine [endoplasmic reticulum]. transport of N-acetylglucosamine (cytosol to endoplasmic reticulum), no gene assigned. PMID 3988731, 6706970, 7050120. MetaNetX MNXR192633.
- N-acetylglucosamine [lysosome] => N-acetylglucosamine [cytosol]. transport of N-acetylglucosamine (cytosol to lysosome), no gene assigned. PMID 3988731, 6706970, 7050120. MetaNetX MNXR192633.
- nicotinamide [cytosol] <=> nicotinamide [extracellular]. transport of nicotinamide (cytosol to extracellular), no gene assigned. PMID 17928533. MetaNetX MNXR101918.
- thymine [cytosol] => thymine [mitochondria]. transport of thymine (cytosol to mitochondria), no gene assigned. PMID 12838422, 168203, 3728675, 8438778, 12006583, 14747464, 16595656, 17187757, 17279066, 6778226, 7479738, 7419607, 1260500. Rhea 71527; MetaNetX MNXR195595.
- thymine [cytosol] <=> thymine [extracellular]. transport of thymine (cytosol to extracellular), encoded by SLC29A2. PMID 12838422, 168203, 3728675, 8438778, 12006583, 14747464, 16595656, 17187757, 17279066, 6778226, 7479738, 7419607, 1260500. Rhea 71527; MetaNetX MNXR195595.
- sarcosine [cytosol] <=> sarcosine [extracellular]. transport of sarcosine (cytosol to extracellular), no gene assigned. PMID 11004451, 4684694, 5096515, 7388024. MetaNetX MNXR104273.
- guanine [cytosol] <=> guanine [extracellular]. transport of guanine (cytosol to extracellular), encoded by SLC29A2. PMID 12838422, 168203, 3728675, 8438778, 12006583, 14747464, 16595656, 17187757, 17279066, 6778226, 7479738, 7419607, 1260500. Rhea 71531; MetaNetX MNXR191959.
- H2S [cytosol] <=> H2S [extracellular]. transport of H2S (cytosol to extracellular), no gene assigned. MetaNetX MNXR100494.
- pyridoxine [cytosol] <=> pyridoxine [extracellular]. transport of pyridoxine (cytosol to extracellular), no gene assigned. PMID 14977409. Rhea 28473, 28470; MetaNetX MNXR103364.
- spermidine [cytosol] => spermidine [extracellular]. transport of spermidine (cytosol to extracellular), encoded by SLC22A1. PMID 1526979. Rhea 35042, 35039; MetaNetX MNXR104495. Closed in the default model.
- glucosamine [extracellular] => glucosamine [cytosol]. transport of glucosamine (cytosol to extracellular), encoded by SLC2A1 or SLC2A4. PMID 12750891. MetaNetX MNXR192568.
- dGMP [mitochondria] => dGMP [cytosol]. transport of dGMP (cytosol to mitochondria), no gene assigned. MetaNetX MNXR153328.
- ethanol [cytosol] <=> ethanol [extracellular]. transport of ethanol (cytosol to extracellular), no gene assigned. Rhea 35270, 35267; MetaNetX MNXR97980.
- ribitol [cytosol] <=> ribitol [extracellular]. transport of ribitol (cytosol to extracellular), no gene assigned. PMID 15234337. MetaNetX MNXR103438.
- bilirubin [extracellular] + Na+ [extracellular] => bilirubin [cytosol] + Na+ [cytosol]. transport of bilirubin (cytosol to extracellular), encoded by CP. PMID 11023036, 1554704, 18021224, 4553030, 8725559. MetaNetX MNXR105407. Closed in the default model.
- bilirubin [cytosol] <=> bilirubin [endoplasmic reticulum]. transport of bilirubin (cytosol to endoplasmic reticulum), no gene assigned. PMID 12883891, 12856180, 11023036, 1554704, 18021224, 4553030, 793184, 8725559, 8781017, 12739169. MetaNetX MNXR96262.
- bilirubin [cytosol] + Na+ [cytosol] => bilirubin [endoplasmic reticulum] + Na+ [endoplasmic reticulum]. transport of bilirubin (cytosol to endoplasmic reticulum), encoded by CP. PMID 11023036, 1554704, 18021224, 4553030, 8725559. MetaNetX MNXR105407. Closed in the default model.
- NO [cytosol] <=> NO [extracellular]. transport of NO (cytosol to extracellular), no gene assigned. Rhea 74895; MetaNetX MNXR191149.
- pyridoxamine [cytosol] <=> pyridoxamine [extracellular]. transport of pyridoxamine (cytosol to extracellular), no gene assigned. PMID 14977409. Rhea 28469, 28466; MetaNetX MNXR103358.
- methylglyoxal [cytosol] <=> methylglyoxal [extracellular]. transport of methylglyoxal (cytosol to extracellular), no gene assigned. MetaNetX MNXR101755.
- N-acetyl-D-mannosamine [endoplasmic reticulum] => N-acetyl-D-mannosamine [extracellular]. transport of N-acetyl-D-mannosamine (extracellular to endoplasmic reticulum), no gene assigned. MetaNetX MNXR190539.
- dihydrothymine [mitochondria] => dihydrothymine [cytosol]. transport of dihydrothymine (cytosol to mitochondria), no gene assigned. PMID 1260500. MetaNetX MNXR105411.
- dihydrothymine [cytosol] + Na+ [cytosol] <=> dihydrothymine [extracellular] + Na+ [extracellular]. Transport of 5, 6-Dihydrothymine, Sodium Symport (EC 3.1.1.4), no gene assigned. MetaNetX MNXR154049.
- dihydrothymine [cytosol] <=> dihydrothymine [extracellular]. Transport of 5, 6-Dihydrothymine, Diffusion (EC 3.1.1.4), no gene assigned. MetaNetX MNXR105411.
- D-3-amino-isobutanoate [cytosol] => D-3-amino-isobutanoate [extracellular]. transport of D-3-amino-isobutanoate (cytosol to extracellular), no gene assigned. MetaNetX MNXR94852.
- NH4+ [cytosol] => NH4+ [mitochondria]. transport of NH4+ (cytosol to mitochondria), encoded by RHAG or RHBG or RHCG. Rhea 28750, 28747; MetaNetX MNXR101950. Closed in the default model.
- NH4+ [cytosol] => NH4+ [extracellular]. transport of NH4+ (cytosol to extracellular), encoded by RHAG. Rhea 28750, 28747; MetaNetX MNXR101951. Closed in the default model.
- guanosine [mitochondria] => guanosine [cytosol]. transport of guanosine (cytosol to mitochondria), encoded by SLC29A1. PMID 12838422, 12006583, 14747464, 16595656, 17187757, 17279066, 7479738. Rhea 75371; MetaNetX MNXR188161.
- guanosine [cytosol] <=> guanosine [extracellular]. transport of guanosine (cytosol to extracellular), encoded by SLC29A1 or SLC29A2. PMID 12838422, 12006583, 14747464, 16595656, 17187757, 17279066, 7479738. Rhea 75371; MetaNetX MNXR188161.
- guanosine [extracellular] + Na+ [extracellular] => guanosine [cytosol] + Na+ [cytosol]. transport of guanosine (cytosol to extracellular), encoded by SLC28A2 or SLC28A3. PMID 12856181, 10772724. Rhea 69935; MetaNetX MNXR100435.
- guanosine [cytosol] <=> guanosine [lysosome]. transport of guanosine (cytosol to lysosome), encoded by SLC29A3. Rhea 75371; MetaNetX MNXR188161.
- guanosine [extracellular] + H+ [extracellular] <=> guanosine [cytosol] + H+ [cytosol]. Guanosine Transport in via Proton Symport Reversible, encoded by SLC28A3. Rhea 29586, 29583; MetaNetX MNXR188163.
- guanosine [extracellular] + 2 Na+ [extracellular] => guanosine [cytosol] + 2 Na+ [cytosol]. transport of guanosine (cytosol to extracellular), encoded by SLC28A3. PMID 12856181. Rhea 69915; MetaNetX MNXR100436.
- H+ [inner mitochondria] + Pi [cytosol] => H+ [mitochondria] + Pi [mitochondria]. transport of H+ and Pi (inner mitochondria to mitochondria), encoded by SLC25A3. PMID 14598172, 18406340, 2670944, 8132483. MetaNetX MNXR102872.
- Pi [lysosome] => Pi [cytosol]. transport of Pi (cytosol to lysosome), no gene assigned. PMID 8691743. Rhea 32823; MetaNetX MNXR146072.
- arginine [lysosome] => arginine [cytosol]. transport of arginine (cytosol to lysosome), no gene assigned. PMID 17466261, 7718542, 10049700, 10072483, 10391915, 10574970, 11004451, 11311135, 11389679, 11557028, 11564694, 11742812, 11827462, 12117417, 12824232, 14574404, 14770310, 7690540, 9751058, 9759917, 12883891, 16288981, 1904693, 4424190, 6432599, 9868191, 15465786, 16082501. Rhea 32143; MetaNetX MNXR95951.
- asparagine [lysosome] => asparagine [cytosol]. transport of asparagine (cytosol to lysosome), encoded by SLC36A1. PMID 11452978. Rhea 73423; MetaNetX MNXR96069.
- aspartate [lysosome] => aspartate [cytosol]. transport of aspartate (cytosol to lysosome), encoded by SLC36A1. Rhea 66332; MetaNetX MNXR96107.
- cysteine [lysosome] => cysteine [cytosol]. transport of cysteine (cytosol to lysosome), no gene assigned. PMID 911815. Rhea 29655; MetaNetX MNXR97029.
- glutamine [lysosome] => glutamine [cytosol]. transport of glutamine (cytosol to lysosome), encoded by SLC36A1. PMID 11311135, 11742806, 15280038, 16785209, 9829974. Rhea 73419; MetaNetX MNXR100259.
- glycine [lysosome] => glycine [cytosol]. transport of glycine (cytosol to lysosome), encoded by SLC36A1. PMID 16171773, 911815. Rhea 70715; MetaNetX MNXR100368.
- histidine [lysosome] => histidine [cytosol]. transport of histidine (cytosol to lysosome), encoded by SLC36A1. PMID 14770310, 11004451, 15465786, 16082501, 17466261, 7718542, 10049700, 10072483, 10391915, 10574970, 11311135, 11389679, 11557028, 11564694, 11742812, 11827462, 12117417, 12824232, 14574404, 7690540, 9751058, 9759917, 12883891, 16288981, 1904693, 4424190, 6432599, 9868191. Rhea 72807; MetaNetX MNXR100649.
- leucine [lysosome] => leucine [cytosol]. transport of leucine (cytosol to lysosome), encoded by SLC36A1. PMID 911815, 12930836, 16288981. Rhea 73011; MetaNetX MNXR191139.
- lysine [lysosome] => lysine [cytosol]. transport of lysine (cytosol to lysosome), encoded by SLC36A1. PMID 17466261, 7718542, 10049700, 10072483, 10391915, 10574970, 11004451, 11311135, 11389679, 11557028, 11564694, 11742812, 11827462, 12117417, 12824232, 14574404, 14770310, 7690540, 9751058, 9759917, 12883891, 16288981, 1904693, 4424190, 6432599, 9868191, 15465786, 16082501. Rhea 70935; MetaNetX MNXR188333.
- methionine [lysosome] => methionine [cytosol]. transport of methionine (cytosol to lysosome), no gene assigned. PMID 12930836, 16288981, 911815, 10049700, 10574970, 11389679, 11557028, 11564694, 12824232, 14574404. Rhea 70939; MetaNetX MNXR101493.
- phenylalanine [lysosome] => phenylalanine [cytosol]. transport of phenylalanine (cytosol to lysosome), encoded by SLC36A1. PMID 10049700, 10574970, 11389679, 11557028, 11564694, 12824232, 14574404. Rhea 27950; MetaNetX MNXR102637.
- proline [lysosome] => proline [cytosol]. transport of proline (cytosol to lysosome), encoded by SLC36A1. PMID 11004451, 911815. Rhea 73811; MetaNetX MNXR146139.
- serine [lysosome] => serine [cytosol]. transport of serine (cytosol to lysosome), encoded by SLC36A1. PMID 11004451, 911815. Rhea 35031; MetaNetX MNXR104354.
- tryptophan [lysosome] => tryptophan [cytosol]. transport of tryptophan (cytosol to lysosome), encoded by SLC36A1. Rhea 70947; MetaNetX MNXR146605.
- tyrosine [lysosome] => tyrosine [cytosol]. transport of tyrosine (cytosol to lysosome), encoded by OCA2. PMID 12930836, 16288981, 911815, 10049700, 10574970, 11389679, 11557028, 11564694, 12824232, 14574404. Rhea 68572; MetaNetX MNXR105002. Closed in the default model.
- valine [lysosome] => valine [cytosol]. transport of valine (cytosol to lysosome), encoded by SLC36A1. Rhea 29703; MetaNetX MNXR105190.
- alanine [lysosome] => alanine [cytosol]. transport of alanine (cytosol to lysosome), encoded by SLC36A1. PMID 4684694, 911815. Rhea 70719.
- isoleucine [lysosome] => isoleucine [cytosol]. transport of isoleucine (cytosol to lysosome), encoded by SLC36A1. PMID 11004451, 11078698, 11311135, 11742806, 16785209, 911815. Rhea 70943; MetaNetX MNXR100824.
- threonine [lysosome] => threonine [cytosol]. transport of threonine (cytosol to lysosome), no gene assigned. PMID 911815. Rhea 35019; MetaNetX MNXR104852.
- glutamate [lysosome] => glutamate [cytosol]. transport of glutamate (cytosol to lysosome), encoded by SLC36A1. Rhea 66336; MetaNetX MNXR145089.
- albumin [cytosol] <=> albumin [extracellular]. transport of albumin (cytosol to extracellular), no gene assigned. PMID 15843442, 2396980, 3578517, 9160046.
- albumin [extracellular] => albumin [lysosome]. transport of albumin (extracellular to lysosome), no gene assigned. PMID 15843442, 2396980, 3578517, 9160046.
- antichymotrypsin [cytosol] <=> antichymotrypsin [extracellular]. transport of antichymotrypsin (cytosol to extracellular), no gene assigned.
- antichymotrypsin [extracellular] => antichymotrypsin [lysosome]. transport of antichymotrypsin (extracellular to lysosome), no gene assigned.
- antitrypsin [cytosol] <=> antitrypsin [extracellular]. transport of antitrypsin (cytosol to extracellular), no gene assigned. PMID 12023832, 15843442, 2396980, 3578517, 7544533, 9160046.
- antitrypsin [extracellular] => antitrypsin [lysosome]. transport of antitrypsin (extracellular to lysosome), no gene assigned. PMID 12023832, 15843442, 2396980, 3578517, 7544533, 9160046.
- apoB100 [cytosol] => apoB100 [endoplasmic reticulum]. transport of apoB100 (cytosol to endoplasmic reticulum), no gene assigned. PMID 12006608.
- apoA1 [cytosol] => apoA1 [endoplasmic reticulum]. transport of apoA1 (cytosol to endoplasmic reticulum), no gene assigned. PMID 12006608. MetaNetX MNXR105391.
- apoA1 [cytosol] <=> apoA1 [extracellular]. transport of apoA1 (cytosol to extracellular), no gene assigned. PMID 15976321, 16680030. MetaNetX MNXR105391.
- apoA1 [extracellular] => apoA1 [lysosome]. transport of apoA1 (extracellular to lysosome), no gene assigned. PMID 12006608. MetaNetX MNXR105391.
- apoC1 [cytosol] => apoC1 [endoplasmic reticulum]. transport of apoC1 (cytosol to endoplasmic reticulum), no gene assigned. PMID 12006608.
- apoC2 [cytosol] => apoC2 [endoplasmic reticulum]. transport of apoC2 (cytosol to endoplasmic reticulum), no gene assigned. PMID 12006608.
- apoC3 [cytosol] => apoC3 [endoplasmic reticulum]. transport of apoC3 (cytosol to endoplasmic reticulum), no gene assigned. PMID 12006608.
- apoE [cytosol] => apoE [endoplasmic reticulum]. transport of apoE (cytosol to endoplasmic reticulum), no gene assigned. PMID 12006608.
- fibrinogen [cytosol] <=> fibrinogen [extracellular]. transport of fibrinogen (cytosol to extracellular), no gene assigned. PMID 10766195, 11460506, 18676163, 2695254.
- fibrinogen [extracellular] => fibrinogen [lysosome]. transport of fibrinogen (extracellular to lysosome), no gene assigned. PMID 10766195, 11460506, 18676163, 2695254.
- haptoglobin [cytosol] <=> haptoglobin [extracellular]. transport of haptoglobin (cytosol to extracellular), no gene assigned.
- haptoglobin [extracellular] => haptoglobin [lysosome]. transport of haptoglobin (extracellular to lysosome), no gene assigned.
- plasminogen [cytosol] <=> plasminogen [extracellular]. transport of plasminogen (cytosol to extracellular), no gene assigned.
- plasminogen [extracellular] => plasminogen [lysosome]. transport of plasminogen (extracellular to lysosome), no gene assigned.
- prothrombin [cytosol] <=> prothrombin [extracellular]. transport of prothrombin (cytosol to extracellular), no gene assigned.
- prothrombin [extracellular] => prothrombin [lysosome]. transport of prothrombin (extracellular to lysosome), no gene assigned.
- MAM00186c [cytosol] <=> MAM00186e [extracellular]. transport of [apotransferin] (cytosol to extracellular), no gene assigned. MetaNetX MNXR142749.
- MAM00186e [extracellular] => MAM00186l [lysosome]. transport of [apotransferin] (extracellular to lysosome), no gene assigned. MetaNetX MNXR142749.
- mitoApo-[ACP] [cytosol] => mitoApo-[ACP] [mitochondria]. transport of mitoApo-[ACP] (cytosol to mitochondria), no gene assigned.
- mitothioredoxin [cytosol] => mitothioredoxin [mitochondria]. transport of mitothioredoxin (cytosol to mitochondria), no gene assigned. MetaNetX MNXR104924.
- STAR [mitochondria] => STAR [cytosol]. transport of STAR (cytosol to mitochondria), no gene assigned.
- STAR [cytosol] => STAR [lysosome]. transport of STAR (cytosol to lysosome), no gene assigned.
- GM2A [cytosol] => GM2A [lysosome]. transport of GM2A (cytosol to lysosome), no gene assigned.
- apocytochrome-C [cytosol] <=> apocytochrome-C [mitochondria]. transport of apocytochrome-C (cytosol to mitochondria), no gene assigned.
- apocytochrome-C [cytosol] => apocytochrome-C [lysosome]. transport of apocytochrome-C (cytosol to lysosome), no gene assigned.
- LPL [cytosol] => LPL [lysosome]. transport of LPL (cytosol to lysosome), no gene assigned.
- LPL [cytosol] <=> LPL [extracellular]. transport of LPL (cytosol to extracellular), no gene assigned.
- HDL remnant [extracellular] => HDL remnant [lysosome]. transport of HDL remnant (extracellular to lysosome), no gene assigned.
- HDL [endoplasmic reticulum] => HDL [extracellular]. transport of HDL (extracellular to endoplasmic reticulum), no gene assigned.
- LDL remnant [extracellular] => LDL remnant [lysosome]. transport of LDL remnant (extracellular to lysosome), no gene assigned.
- LDL [endoplasmic reticulum] => LDL [extracellular]. transport of LDL (extracellular to endoplasmic reticulum), no gene assigned.
- VLDL [endoplasmic reticulum] => VLDL [extracellular]. transport of VLDL (extracellular to endoplasmic reticulum), no gene assigned.
- VLDL => 10385 TAG-VLDL pool + VLDL remnant in the extracellular. lipoprotein lipase (VLDL) (EC 3.1.1.34, 3.1.1.23), encoded by MGLL or ABHD12 or SDC1 or ABHD6 or LPL or GPIHBP1.
- H2O + TAG-VLDL pool => 1,2-diacylglycerol-VLDL pool + fatty acid-VLDL pool in the extracellular. triacylglycerol acylhydrolase (EC 3.1.1.34), encoded by LPL. KEGG R02250.
- 1,2-diacylglycerol-VLDL pool + H2O => 1-acylglycerol-VLDL pool + fatty acid-VLDL pool in the extracellular. 1,2-diacyl-sn-glycerol acylhydrolase (EC 3.1.1.34), encoded by LPL. KEGG R02687.
- 1-acylglycerol-VLDL pool [extracellular] => 1-acylglycerol-VLDL pool [cytosol]. transport of 1-acylglycerol-VLDL pool (cytosol to extracellular), no gene assigned.
- TAG-VLDL pool [extracellular] <=> TAG-VLDL pool [cytosol]. Triacylglycerol Transport (EC 3.1.6.2), no gene assigned. MetaNetX MNXR104712.
- TAG-VLDL pool [cytosol] <=> TAG-VLDL pool [endoplasmic reticulum]. TAG-VLDL pool transport (Cytosol to Endoplasmic reticulum), no gene assigned. MetaNetX MNXR104712.
- VLDL remnant [extracellular] => VLDL remnant [lysosome]. transport of VLDL remnant (extracellular to lysosome), encoded by LDLR.
- chylomicron remnant [extracellular] => chylomicron remnant [lysosome]. transport of chylomicron remnant (extracellular to lysosome), encoded by LDLR.
- TAG-LD pool [lysosome] => TAG-LD pool [endoplasmic reticulum]. transport of TAG-LD pool (lysosome to endoplasmic reticulum), no gene assigned. PMID 10856719.
- PI pool [lysosome] => PI pool [endoplasmic reticulum]. transport of PI pool (lysosome to endoplasmic reticulum), no gene assigned.
- PC-LD pool [lysosome] => PC-LD pool [endoplasmic reticulum]. transport of PC-LD pool (lysosome to endoplasmic reticulum), no gene assigned.
- PE-LD pool [lysosome] => PE-LD pool [endoplasmic reticulum]. transport of PE-LD pool (lysosome to endoplasmic reticulum), no gene assigned. MetaNetX MNXR102505.
- 2 PE-LD pool [cytosol] <=> 2 PE-LD pool [endoplasmic reticulum]. Transport of Lysophosphatidylethanolamine, encoded by FABP1. PMID 9555061, 18511927, 9054409, 9082452, 19019918. https://doi.org/doi:10.7282/T3VX0GPX
- PS-LD pool [lysosome] => PS-LD pool [endoplasmic reticulum]. transport of PS-LD pool (lysosome to endoplasmic reticulum), no gene assigned.
- PS-LD pool [cytosol] <=> PS-LD pool [endoplasmic reticulum]. transport of PS-LD pool (cytosol to endoplasmic reticulum), no gene assigned. MetaNetX MNXR192024.
- 2-lysolecithin pool [lysosome] => 2-lysolecithin pool [endoplasmic reticulum]. transport of 2-lysolecithin pool (lysosome to endoplasmic reticulum), no gene assigned.
- methanol [cytosol] <=> methanol [extracellular]. transport of methanol (cytosol to extracellular), no gene assigned. Rhea 34874, 34871; MetaNetX MNXR101464.
- ATP [cytosol] <=> ATP [extracellular]. transport of ATP (cytosol to extracellular), no gene assigned. PMID 10913128, 11147574, 11557556, 12269403, 14613890, 15210701, 15958381, 17124168, 179827, 18697206, 3031070, 3244197, 9305892. Rhea 75687; MetaNetX MNXR96140.
- dTMP [cytosol] <=> dTMP [mitochondria]. transport of dTMP (cytosol to mitochondria), no gene assigned. PMID 17124168. MetaNetX MNXR97806.
- H+ [cytosol] + Pi [cytosol] => H+ [endoplasmic reticulum] + Pi [endoplasmic reticulum]. transport of H+ and Pi (cytosol to endoplasmic reticulum), encoded by SLC17A7 or SLC17A3. PMID 8691743. Rhea 29942, 29939. Closed in the default model.
- H+ [cytosol] + Pi [cytosol] <=> H+ [peroxisome] + Pi [peroxisome]. transport of H+ and Pi (cytosol to peroxisome), no gene assigned. PMID 8691743. Rhea 29942, 29939.
- PPi [cytosol] <=> PPi [peroxisome]. transport of PPi (cytosol to peroxisome), encoded by PXMP2. PMID 3031070, 6253473, 19352492. MetaNetX MNXR103112. PXMP2 forms a non-selective pore in the peroxisomal membrane; Pxmp2-/- mice keep part of this permeability (PMID:19352492)
- PPi [cytosol] <=> PPi [endoplasmic reticulum]. transport of PPi (cytosol to endoplasmic reticulum), no gene assigned. PMID 3031070, 6253473. MetaNetX MNXR103112.
- CDP-choline [cytosol] <=> CDP-choline [endoplasmic reticulum]. transport of CDP-choline (cytosol to endoplasmic reticulum), no gene assigned. MetaNetX MNXR105436.
- propanoyl-CoA [cytosol] <=> propanoyl-CoA [mitochondria]. transport of propanoyl-CoA (cytosol to mitochondria), no gene assigned. MetaNetX MNXR188688.
- PPi [cytosol] <=> PPi [nucleus]. transport of PPi (cytosol to nucleus), no gene assigned. MetaNetX MNXR103112.
- CTP [cytosol] <=> CTP [nucleus]. transport of CTP (cytosol to nucleus), no gene assigned. Rhea 73651; MetaNetX MNXR190852.
- ATP [cytosol] + H2O [cytosol] + 2 K+ [extracellular] + 3 Na+ [cytosol] => ADP [cytosol] + H+ [cytosol] + 2 K+ [cytosol] + 3 Na+ [extracellular] + Pi [cytosol]. transport of K+ and Na+ (cytosol to extracellular), encoded by (ATP1B4 and FXYD2 and ATP1A1) or (ATP1A2 and ATP1B2 and FXYD2) or (ATP1A2 and ATP1B3 and FXYD2) or (ATP1B4 and ATP1A3 and FXYD2) or (ATP1A3 and FXYD2 and ATP1B1) or (ATP1A3 and ATP1B2 and FXYD2) or (ATP1B3 and ATP1A3 and FXYD2) or (ATP1B4 and ATP1A4 and FXYD2) or (ATP1A4 and FXYD2 and ATP1B1) or (ATP1B2 and ATP1A4 and FXYD2) or (ATP1B3 and ATP1A4 and FXYD2) or (FXYD2 and ATP1B1 and ATP1A1) or (ATP1B2 and FXYD2 and ATP1A1) or (ATP1B3 and FXYD2 and ATP1A1) or (ATP1A2 and ATP1B4 and FXYD2) or (ATP1A2 and FXYD2 and ATP1B1). PMID 2835623, 6258180. MetaNetX MNXR102073. Closed in the default model.
- H+ [cytosol] + Na+ [extracellular] => H+ [extracellular] + Na+ [cytosol]. transport of H+ and Na+ (cytosol to extracellular), encoded by SLC9A3 or SLC9A1 or SLC9A2 or SLC9A5 or SLC9A4 or SLC9A9. MetaNetX MNXR101803.
- K+ [cytosol] => K+ [extracellular]. transport of K+ (cytosol to extracellular), encoded by (ABCC8 and KCNJ8) or (ABCC9 and KCNJ8) or (ABCC8 and KCNJ11) or (ABCC9 and KCNJ11). MetaNetX MNXR100950. Closed in the default model.
- 2 Na+ [extracellular] + taurolithocholate [extracellular] => 2 Na+ [cytosol] + taurolithocholate [cytosol]. transport of taurolithocholate (cytosol to extracellular), encoded by SLC10A1 or SLC10A2. PMID 11076396, 11819755, 17404808, 6384004. MetaNetX MNXR105481. Closed in the default model.
- glycolithocholate [extracellular] + 2 Na+ [extracellular] => glycolithocholate [cytosol] + 2 Na+ [cytosol]. transport of glycolithocholate (cytosol to extracellular), encoded by SLC10A1 or SLC10A2. PMID 11076396, 11819755, 17404808, 6384004. MetaNetX MNXR105482. Closed in the default model.
- 2 Na+ [extracellular] + tauroursodeoxycholate [extracellular] => 2 Na+ [cytosol] + tauroursodeoxycholate [cytosol]. transport of tauroursodeoxycholate (cytosol to extracellular), encoded by SLC10A1 or SLC10A2. PMID 11076396, 11819755, 17404808, 6384004. Rhea 71927; MetaNetX MNXR105483. Closed in the default model.
- glycoursodeoxycholate [extracellular] + 2 Na+ [extracellular] => glycoursodeoxycholate [cytosol] + 2 Na+ [cytosol]. transport of glycoursodeoxycholate (cytosol to extracellular), encoded by SLC10A1 or SLC10A2. PMID 11076396, 11819755, 17404808, 6384004. Rhea 72063; MetaNetX MNXR105484. Closed in the default model.
- bilirubin [extracellular] => bilirubin [cytosol]. transport of bilirubin (cytosol to extracellular), no gene assigned. PMID 12883891, 12856180, 11023036, 1554704, 18021224, 4553030, 793184, 8725559, 8781017, 12739169. MetaNetX MNXR96262.
- ATP [cytosol] + GSH [cytosol] + H2O [cytosol] => ADP [cytosol] + GSH [extracellular] + H+ [cytosol] + Pi [cytosol]. transport of GSH (cytosol to extracellular), encoded by ABCC5. Rhea 29788, 29787; MetaNetX MNXR100447.
- ATP [cytosol] + glutathionyl-leukotriene C4 [cytosol] + H2O [cytosol] => ADP [cytosol] + glutathionyl-leukotriene C4 [extracellular] + H+ [cytosol] + Pi [cytosol]. transport of glutathionyl-leukotriene C4 (cytosol to extracellular), encoded by ABCC5. MetaNetX MNXR105501.
- ATP [cytosol] + H2O [cytosol] + S-glutathionyl-2-4-dinitrobenzene [cytosol] => ADP [cytosol] + H+ [cytosol] + Pi [cytosol] + S-glutathionyl-2-4-dinitrobenzene [extracellular]. transport of S-glutathionyl-2-4-dinitrobenzene (cytosol to extracellular), encoded by ABCC5. MetaNetX MNXR189076.
- ATP [cytosol] + H2O [cytosol] + S-glutathionyl-ethacrynic acid [cytosol] => ADP [cytosol] + H+ [cytosol] + Pi [cytosol] + S-glutathionyl-ethacrynic acid [extracellular]. transport of S-glutathionyl-ethacrynic acid (cytosol to extracellular), encoded by ABCC5. MetaNetX MNXR105503.
- Na+ [cytosol] <=> Na+ [peroxisome]. transport of Na+ (cytosol to peroxisome), no gene assigned. Rhea 34963; MetaNetX MNXR101804.
- citrate [extracellular] + H+ [extracellular] => citrate [cytosol] + H+ [cytosol]. transport of citrate (cytosol to extracellular), no gene assigned. Rhea 32125, 32123; MetaNetX MNXR96746.
- citrate [extracellular] + Na+ [extracellular] => citrate [cytosol] + Na+ [cytosol]. transport of citrate (cytosol to extracellular), encoded by SLC13A2 or SLC13A5. MetaNetX MNXR96748. Closed in the default model.
- citrate [extracellular] + 2 Na+ [extracellular] => citrate [cytosol] + 2 Na+ [cytosol]. transport of citrate (cytosol to extracellular), encoded by SLC13A2. Rhea 79471; MetaNetX MNXR96749. Closed in the default model.
- citrate [extracellular] + 3 Na+ [extracellular] => citrate [cytosol] + 3 Na+ [cytosol]. transport of citrate (cytosol to extracellular), encoded by SLC13A3. PMID 12739168, 12915942. MetaNetX MNXR96750. Closed in the default model.
- citrate [extracellular] + 4 Na+ [extracellular] => citrate [cytosol] + 4 Na+ [cytosol]. transport of citrate (cytosol to extracellular), encoded by SLC13A5. PMID 12915942. Rhea 65664; MetaNetX MNXR96751. Closed in the default model.
- Na+ [extracellular] + Pi [extracellular] => Na+ [cytosol] + Pi [cytosol]. transport of Na+ and Pi (cytosol to extracellular), encoded by SLC17A1. PMID 12811560. MetaNetX MNXR102849. Closed in the default model.
- prostaglandin F2alpha [extracellular] => prostaglandin F2alpha [cytosol]. transport of prostaglandin F2alpha (cytosol to extracellular), encoded by SLC22A2 or SLCO2A1 or SLC22A1. PMID 12883891, 12856180, 11023036, 1554704, 18021224, 4553030, 793184, 8725559, 8781017, 12739169. Rhea 50989, 50988; MetaNetX MNXR188704. Closed in the default model.
- prostaglandin D2 [extracellular] => prostaglandin D2 [cytosol]. transport of prostaglandin D2 (cytosol to extracellular), encoded by SLCO2A1. PMID 12883891, 12856180, 11023036, 1554704, 18021224, 4553030, 793184, 8725559, 8781017, 12739169. Rhea 50977, 50976; MetaNetX MNXR189082. Closed in the default model.
- prostaglandin D2 [cytosol] <=> prostaglandin D2 [endoplasmic reticulum]. transport of prostaglandin D2 (cytosol to endoplasmic reticulum), no gene assigned. Rhea 50979, 50976; MetaNetX MNXR189082.
- ADP [cytosol] + ATP [mitochondria] <=> ADP [mitochondria] + ATP [cytosol]. ATP:ADP phosphatransferase, encoded by SLC25A5 or SLC25A4 or SLC25A6. PMID 1459, 18406340, 8132483, 14598172. Rhea 35002, 34999; KEGG R00124; MetaNetX MNXR96123.
- glucose-6-phosphate [cytosol] + Pi [endoplasmic reticulum] => glucose-6-phosphate [endoplasmic reticulum] + Pi [cytosol]. transport of glucose-6-phosphate (cytosol to endoplasmic reticulum), encoded by SLC37A4. PMID 12811562. Rhea 71535; MetaNetX MNXR192585.
- Na+ [cytosol] + Pi [cytosol] <=> Na+ [endoplasmic reticulum] + Pi [endoplasmic reticulum]. transport of Na+ and Pi (cytosol to endoplasmic reticulum), no gene assigned. PMID 17466261. MetaNetX MNXR102849.
- Pi [endoplasmic reticulum] + PPi [cytosol] <=> Pi [cytosol] + PPi [endoplasmic reticulum]. transport of Pi and PPi (cytosol to endoplasmic reticulum), no gene assigned. PMID 8691743. MetaNetX MNXR106329.
- alpha-tocotrienol [cytosol] <=> alpha-tocotrienol [extracellular]. transport of alpha-tocotrienol (cytosol to extracellular), no gene assigned. MetaNetX MNXR96147.
- alpha-tocotrienol [cytosol] <=> alpha-tocotrienol [endoplasmic reticulum]. transport of alpha-tocotrienol (cytosol to endoplasmic reticulum), no gene assigned. MetaNetX MNXR96147.
- 13-carboxy-alpha-tocotrienol [endoplasmic reticulum] => 13-carboxy-alpha-tocotrienol [cytosol]. transport of 13-carboxy-alpha-tocotrienol (cytosol to endoplasmic reticulum), no gene assigned. MetaNetX MNXR205563.
- 13-carboxy-alpha-tocotrienol [cytosol] => 13-carboxy-alpha-tocotrienol [mitochondria]. transport of 13-carboxy-alpha-tocotrienol (cytosol to mitochondria), no gene assigned. MetaNetX MNXR205563.
- 3-carboxy-alpha-chromanol [cytosol] <=> 3-carboxy-alpha-chromanol [mitochondria]. transport of 3-carboxy-alpha-chromanol (cytosol to mitochondria), no gene assigned. MetaNetX MNXR142854.
- gamma-tocotrienol [extracellular] => gamma-tocotrienol [cytosol]. transport of gamma-tocotrienol (cytosol to extracellular), no gene assigned. MetaNetX MNXR205569.
- gamma-tocotrienol [cytosol] <=> gamma-tocotrienol [endoplasmic reticulum]. transport of gamma-tocotrienol (cytosol to endoplasmic reticulum), no gene assigned. MetaNetX MNXR205569.
- 13-carboxy-gamma-tocotrienol [endoplasmic reticulum] => 13-carboxy-gamma-tocotrienol [cytosol]. transport of 13-carboxy-gamma-tocotrienol (cytosol to endoplasmic reticulum), no gene assigned. MetaNetX MNXR205571.
- 13-carboxy-gamma-tocotrienol [cytosol] => 13-carboxy-gamma-tocotrienol [mitochondria]. transport of 13-carboxy-gamma-tocotrienol (cytosol to mitochondria), no gene assigned. MetaNetX MNXR205571.
- gamma-carboxyethyl-hydroxychroman [mitochondria] => gamma-carboxyethyl-hydroxychroman [cytosol]. transport of gamma-carboxyethyl-hydroxychroman (cytosol to mitochondria), no gene assigned. MetaNetX MNXR142855.
- 5-carboxy-gamma-chromanol [mitochondria] + H+ [mitochondria] => 5-carboxy-gamma-chromanol [cytosol] + H+ [cytosol]. transport of 5-carboxy-gamma-chromanol (cytosol to mitochondria), no gene assigned.
- gamma-tocopherol [cytosol] <=> gamma-tocopherol [extracellular]. transport of gamma-tocopherol (cytosol to extracellular), no gene assigned. MetaNetX MNXR205578.
- gamma-tocopherol [cytosol] <=> gamma-tocopherol [endoplasmic reticulum]. transport of gamma-tocopherol (cytosol to endoplasmic reticulum), no gene assigned. MetaNetX MNXR205578.
- 13-carboxy-gamma-tocopherol [cytosol] <=> 13-carboxy-gamma-tocopherol [endoplasmic reticulum]. transport of 13-carboxy-gamma-tocopherol (cytosol to endoplasmic reticulum), no gene assigned. MetaNetX MNXR205579.
- 13-carboxy-gamma-tocopherol [cytosol] => 13-carboxy-gamma-tocopherol [mitochondria]. transport of 13-carboxy-gamma-tocopherol (cytosol to mitochondria), no gene assigned. MetaNetX MNXR205579.
- alpha-tocopherol [cytosol] <=> alpha-tocopherol [extracellular]. transport of alpha-tocopherol (cytosol to extracellular), encoded by NPC1L1 or SCARB1. Rhea 71507; MetaNetX MNXR96146.
- alpha-tocopherol [cytosol] <=> alpha-tocopherol [endoplasmic reticulum]. transport of alpha-tocopherol (cytosol to endoplasmic reticulum), no gene assigned. Rhea 71507; MetaNetX MNXR96146.
- 13-carboxy-alpha-tocopherol [endoplasmic reticulum] => 13-carboxy-alpha-tocopherol [cytosol]. transport of 13-carboxy-alpha-tocopherol (cytosol to endoplasmic reticulum), no gene assigned. MetaNetX MNXR205584.
- 13-carboxy-alpha-tocopherol [cytosol] => 13-carboxy-alpha-tocopherol [mitochondria]. transport of 13-carboxy-alpha-tocopherol (cytosol to mitochondria), no gene assigned. MetaNetX MNXR205584.
- FAD [cytosol] <=> FAD [extracellular]. transport of FAD (cytosol to extracellular), encoded by MTREX or PHPT1 or MTMR2 or PLPP3. PMID 14977409, 17466261. Rhea 76535; MetaNetX MNXR153497.
- FAD [mitochondria] + FADH2 [cytosol] <=> FAD [cytosol] + FADH2 [mitochondria]. transport of FAD and FADH2 (cytosol to mitochondria), no gene assigned. MetaNetX MNXR105454.
- hydrogen-cyanide [cytosol] <=> hydrogen-cyanide [extracellular]. transport of hydrogen-cyanide (cytosol to extracellular), no gene assigned. MetaNetX MNXR96957.

Subsystem: Transport reactions